EMBL GEMs Rhizobium rhizosphaerae MH17, a genome-scale metabolic model of Rhizobium rhizosphaerae MH17: subsystems with one or two reactions
The model file names no subsystems; reactions are grouped by the subsystem or pathway that their identifiers have in BiGG, VMH, KEGG or MetaCyc, so a group may be only a fragment of its pathway.

1. 3-oxoadipyl-CoA thiolase, EC 2.3.1.174
   Coenzyme A + 3-Oxoadipyl-CoA -> Acetyl-CoA + Succinyl-CoA  (cytosol)
   Genes: WP_075634146.1 or WP_075634684.1
Subsystem: Benzoate degradation

1. 4-Aminobutyraldehyde:NAD+ oxidoreductase, EC 1.2.1.3
   4-Aminobutanal + H2O + Nicotinamide adenine dinucleotide phosphate -> 4-Aminobutanoate + 2 H+ + Nicotinamide adenine dinucleotide phosphate - reduced  (cytosol)
   Genes: WP_075633232.1
Subsystem: Urea cycle and metabolism of amino groups

1. Acetyl-CoA synthase (propionate), EC 6.2.1.17
   ATP + Coenzyme A + Propionate (n-C3:0) -> AMP + Propanoyl-CoA + Diphosphate  (cytosol)
   Genes: WP_075635235.1
2. Propionyl-CoA carboxylase, EC 6.4.1.3
   ATP + Bicarbonate + Propanoyl-CoA -> ADP + H+ + (S)-Methylmalonyl-CoA + Phosphate  (cytosol)
   Genes: WP_075634675.1
Subsystem: Propanoate metabolism

1. 4 amino 5 hydroxymethyl 2 methylpyrimidine synthetase
   5-amino-1-(5-phospho-D-ribosyl)imidazole + 2 H+ -> 4-Amino-5-hydroxymethyl-2-methylpyrimidine + Glycolaldehyde + Phosphate  (cytosol)
   Genes: WP_075632816.1
Subsystem: Thiamine metabolism

1. 4 amino 5 hydroxymethyl 2 methylpyrimidine synthetase
   5-amino-1-(5-phospho-D-ribosyl)imidazole + H2O -> 4-Amino-5-hydroxymethyl-2-methylpyrimidine + Glycolaldehyde + 0.5 O2 + Phosphate  (cytosol)
   Genes: WP_075635389.1
Subsystem: Coenzymes and prosthetic groups

1. Phosphoribosylaminoimidazole carboxylase  ATP dependent
   5-amino-1-(5-phospho-D-ribosyl)imidazole + ATP + CO2 + H2O -> 5-amino-1-(5-phospho-D-ribosyl)imidazole-4-carboxylate + ADP + 2 H+ + Phosphate  (cytosol)
   Genes: WP_075636227.1 and WP_075636406.1
Subsystem: Purine metabolism (De novo)

1. Phosphoribosylaminoimidazole carboxylase, EC 4.1.1.21
   5-amino-1-(5-phospho-D-ribosyl)imidazole + CO2 <-> 5-amino-1-(5-phospho-D-ribosyl)imidazole-4-carboxylate + H+  (cytosol)
   Genes: WP_075636227.1 and WP_075636406.1
Subsystem: IMP Biosynthesis

1. D-alanine transaminase, EC 2.6.1.21
   2-Oxoglutarate + D-Alanine <-> D-Glutamate + Pyruvate  (cytosol)
   Genes: WP_075635256.1
Subsystem: Stickland Reaction

1. Alcohol dehydrogenase Propanal, EC 1.1.1.202
   H+ + Nicotinamide adenine dinucleotide - reduced + Propanal <-> Nicotinamide adenine dinucleotide + 1-Propanol  (cytosol)
   Genes: WP_075634272.1
2. Methylmalonate-semialdehyde dehydrogenase (propanol), EC 1.2.1.87
   Coenzyme A + Nicotinamide adenine dinucleotide + Propanal <-> H+ + Nicotinamide adenine dinucleotide - reduced + Propanoyl-CoA  (cytosol)
   Genes: WP_075635179.1
Subsystem: 1 2 Propanediol Catabolism

1. Aldehyde dehydrogenase  formaldehyde  NAD, EC 1.2.1.46
   Formaldehyde + H2O + Nicotinamide adenine dinucleotide -> Formate + 2 H+ + Nicotinamide adenine dinucleotide - reduced  (cytosol)
   Genes: WP_075634668.1 or WP_075635890.1 or WP_075636319.1 or WP_075636835.1
Subsystem: Redox Metabolism

1. Anthranilate synthase 2, EC 4.1.3.27
   Chorismate + Ammonium -> Anthranilate + H+ + H2O + Pyruvate  (cytosol)
Subsystem: Phenylalanine, tyrosine and tryptophan biosynthesis

1. Betaine-aldehyde dehydrogenase, EC 1.2.1.8
   Betaine aldehyde + H2O + Nicotinamide adenine dinucleotide phosphate -> Glycine betaine + 2 H+ + Nicotinamide adenine dinucleotide phosphate - reduced  (cytosol)
   Genes: WP_075635498.1 or WP_075636955.1
2. CHOLINE-SULFATASE-RXN, EC 3.1.6.6
   H2O + Choline sulfate -> Choline + H+ + Sulfate  (cytosol)
   Genes: WP_075637041.1
Subsystem: Alternate Carbon and Nitrogen source, Amines and Polyamines Metabolism

1. C180SN
   Acetoacetyl-ACP + 23 H+ + 7 Malonyl-[acyl-carrier protein] + 16 Nicotinamide adenine dinucleotide phosphate - reduced -> 7 Acyl carrier protein + 7 CO2 + 8 H2O + 16 Nicotinamide adenine dinucleotide phosphate + Octadecanoyl-ACP (n-C18:0ACP)  (cytosol)
   Genes: WP_075633632.1 and WP_075634236.1 and WP_075634824.1 and WP_075635652.1
2. KAS HP2
   2 H+ + Malonyl-[acyl-carrier protein] + Nicotinamide adenine dinucleotide phosphate - reduced + Palmitoyl-ACP (n-C16:0ACP) -> (R)-3-Hydroxyoctadecanoyl-[acyl-carrier protein] + Acyl carrier protein + CO2 + Nicotinamide adenine dinucleotide phosphate  (cytosol)
   Genes: WP_075633632.1 and WP_075634236.1 and WP_075634824.1 and WP_075635652.1
Subsystem: Fatty acid synthesis

1. CDAPPA HP, EC 3.6.1.26
   H2O + CDP-Diacylglycerol Hp specific -> CMP + 2 H+ + Phosphatidic acid Hp specific  (cytosol)
2. DASYN HP, EC 2.7.7.41
   CTP + H+ + Phosphatidic acid Hp specific <-> Diphosphate + CDP-Diacylglycerol Hp specific  (cytosol)
   Genes: WP_075634828.1
Subsystem: Glycerolipid Synthesis

1. Cellobiose phosphorylase, EC 2.4.1.20
   Phosphate + Cellobiose <-> D-Glucose 1-phosphate + D-Glucose  (cytosol)
   Genes: WP_075635915.1
Subsystem: Cellulose Metabolism

1. Choline dehydrogenase, EC 1.1.1.1
   Choline + Nicotinamide adenine dinucleotide -> Betaine aldehyde + H+ + Nicotinamide adenine dinucleotide - reduced  (cytosol)
   Genes: WP_075635504.1 or WP_075637043.1
2. D amino acid oxidase, EC 1.4.3.3
   D-Alanine + H2O + O2 -> Hydrogen peroxide + Ammonium + Pyruvate  (cytosol)
   Genes: WP_075633289.1
Subsystem: Other Amino Acid Metabolism

1. Choline dehydrogenase  FAD dependent, EC 1.1.99.1
   Choline + Flavin adenine dinucleotide oxidized -> Betaine aldehyde + Flavin adenine dinucleotide reduced  (cytosol)
   Genes: WP_075634272.1
Subsystem: Other function

1. Dihydroneopterin aldolase
   Dihydroneopterin -> Glycolaldehyde + 2 Amino 4 hydroxy 6 hydroxymethyl 7 8 dihydropteridine  (cytosol)
   Genes: WP_075635012.1
2. Dihydropteroate synthase
   4-Aminobenzoate + 2 Amino 4 hydroxy 6 hydroxymethyl 7 8 dihydropteridine -> Dihydropteroate + H2O  (cytosol)
   Genes: WP_075633778.1
Subsystem: Folate biosynthesis

1. GTP cyclohydrolase II
   GTP + 3 H2O -> Formate + 2 H+ + Diphosphate + 2 5 Diamino 6 hydroxy 4 5 phosphoribosylamino pyrimidine  (cytosol)
   Genes: WP_075634681.1 or WP_075636971.1
2. Diaminohydroxyphosphoribosylaminopyrimidine deaminase
   H+ + H2O + 2 5 Diamino 6 hydroxy 4 5 phosphoribosylamino pyrimidine -> 5-Amino-6-(5'-phosphoribosylamino)uracil + Ammonium  (cytosol)
   Genes: WP_078057878.1
Subsystem: Riboflavin metabolism

1. Formate dehydrogenase, EC 1.2.1.2
   Formate + Nicotinamide adenine dinucleotide -> CO2 + Nicotinamide adenine dinucleotide - reduced  (cytosol)
   Genes: (WP_075634131.1 and WP_075634264.1) or (WP_075634264.1 and WP_075635828.1) or (WP_075634263.1 and WP_075634265.1 and WP_075634266.1 and WP_075634267.1)
Subsystem: Methane metabolism

1. Glycine cleavage complex, EC 2.1.2.10
   5,6,7,8-Tetrahydrofolate + S Aminomethyldihydrolipoylprotein -> 5,10-Methylenetetrahydrofolate + Ammonium + Dihydrolipolprotein  (cytosol)
   Genes: WP_075633603.1
Subsystem: One carbon pool by folate

1. Glycolate dehydrogenase (NAD), EC 1.1.1.79
   Glyoxylate + H+ + Nicotinamide adenine dinucleotide - reduced -> Glycolate + Nicotinamide adenine dinucleotide  (cytosol)
   Genes: WP_075635851.1 or WP_078057798.1
2. Glycolate dehydrogenase (NADP), EC 1.1.1.79
   Glyoxylate + H+ + Nicotinamide adenine dinucleotide phosphate - reduced -> Glycolate + Nicotinamide adenine dinucleotide phosphate  (cytosol)
   Genes: WP_075635851.1 or WP_078057798.1
Subsystem: Glyoxylate Metabolism

1. Glyoxalase I; Ni-dependent, EC 4.4.1.5
   (R)-S-Lactoylglutathione <-> Reduced glutathione + Methylglyoxal  (cytosol)
   Genes: WP_075634785.1
Subsystem: Calvin cycle/Pentose phosphate pathway

1. Gnnuc, EC 3.2.2.8
   Guanosine + H2O -> Guanine + D-Ribose  (cytosol)
   Genes: WP_075636596.1
Subsystem: Purine metabolism

1. ITP:cytidine 5'-phosphotransferase, EC 2.7.1.48
   Cytidine + ITP -> CMP + H+ + IDP  (cytosol)
   Genes: WP_075636567.1
2. Uridine kinase (ITP:Uridine), EC 2.7.1.48
   ITP + Uridine -> H+ + IDP + UMP  (cytosol)
   Genes: WP_075636567.1
Subsystem: Pyrimidine metabolism

1. Potassium transport out via proton antiport
   Potassium [cytosol] + H+ [extracellular space] -> H+ [cytosol] + Potassium [extracellular space]
   Genes: WP_075633088.1 or WP_075633090.1 or WP_078057796.1
Subsystem: Channel-type facilitator

1. Alpha glucosidase, EC 3.2.1.20
   H2O + Maltose -> 2 D-Glucose  (cytosol)
   Genes: WP_075633335.1 or WP_075635154.1
Subsystem: Starch and sucrose metabolism

1. Myo Inositol 1 phosphate synthase, EC 5.5.1.4
   D-Glucose 6-phosphate -> 1D-myo-Inositol 1-phosphate  (cytosol)
   Genes: WP_075635392.1 or WP_075637312.1
Subsystem: Inositol phosphate metabolism

1. Methylmalonate-semialdehyde dehydrogenase (malonic semialdehyde), EC 1.2.1.27
   Coenzyme A + Malonate semialdehyde + Nicotinamide adenine dinucleotide -> Acetyl-CoA + CO2 + Nicotinamide adenine dinucleotide - reduced  (cytosol)
   Genes: WP_075635179.1
Subsystem: Inositol Metabolism

1. Mannitol dehydrogenase (fructose), EC 1.1.1.67
   Nicotinamide adenine dinucleotide + D-Mannitol -> D-Fructose + H+ + Nicotinamide adenine dinucleotide - reduced  (cytosol)
   Genes: WP_075637082.1
2. Mannitol dehydrogenase, EC 1.1.1.255
   Nicotinamide adenine dinucleotide + D-Mannitol <-> H+ + D-Mannose + Nicotinamide adenine dinucleotide - reduced  (cytosol)
   Genes: WP_075637082.1
Subsystem: Mannitol Metabolism

1. MOTS
   Maltoheptaose -> Maltooligosyltrehalose  (cytosol)
   Genes: WP_075636196.1
2. MOTH
   H2O + Maltooligosyltrehalose -> Maltopentaose + Trehalose  (cytosol)
Subsystem: Sugar Metabolism

1. NAPRTase, EC 2.4.2.11
   H+ + Nicotinate + 5-Phospho-alpha-D-ribose 1-diphosphate -> Nicotinate D-ribonucleotide + Diphosphate  (cytosol)
   Genes: WP_075636649.1
Subsystem: Nicotinate and nicotinamide metabolism

1. Ammomnium proton dissociation
   H+ + Ammonia <-> Ammonium  (cytosol)
   Genes: none (spontaneous)
Subsystem: Other

1. Nucleoside-triphosphatase (ATP), EC 3.6.4.9
   ATP + H2O -> ADP + H+ + Phosphate  (cytosol)
   Genes: WP_075636269.1 or WP_075637185.1
2. ATP maintenance requirement, EC 3.6.1.15, 3.6.1.3, 3.6.1.5
   ATP + H2O -> ADP + H+ + Phosphate  (cytosol)
   Genes: none (spontaneous)
Subsystem: Biomass and maintenance functions

1. Ornithine transacetylase, EC 2.3.1.35
   N2-Acetyl-L-ornithine + L-Glutamate <-> N-Acetyl-L-glutamate + Ornithine  (cytosol)
   Genes: WP_075636321.1 or WP_075636428.1
Subsystem: Amino Acid Metabolism

1. Pyruvate dehydrogenase (lipoamide), EC 1.2.4.1
   H+ + Pyruvate + Lipoamide -> CO2 + S-Acetyldihydrolipoamide  (cytosol)
   Genes: WP_075634866.1
2. Pyruvate dehydrogenase (dihydrolipoamide) reversible, EC 2.3.1.12
   Coenzyme A + S-Acetyldihydrolipoamide <-> Acetyl-CoA + Dihydrolipoamide  (cytosol)
Subsystem: Gluconeogenesis

1. Polyphosphate kinase
   ATP + Diphosphate -> ADP + Inorganic triphosphate  (cytosol)
   Genes: WP_075634371.1 or WP_075636509.1
2. Polyphosphate kinase
   ATP + Phosphate -> ADP + Diphosphate  (cytosol)
   Genes: WP_075636509.1
Subsystem: Respiration

1. Pyridoxine oxidase, EC 1.4.3.5
   O2 + Pyridoxine -> Hydrogen peroxide + Pyridoxal  (cytosol)
   Genes: WP_075635649.1
Subsystem: Vitamin B6 metabolism

1. Raffinose transport via ABC system (import)
   ATP [cytosol] + H2O [cytosol] + Raffinose [extracellular space] -> ADP [cytosol] + H+ [cytosol] + Phosphate [cytosol] + Raffinose [cytosol]
   Genes: WP_075633061.1 and WP_075637067.1 and WP_075637069.1
Subsystem: ATP-driven transport

1. Raffinose hydrolyzing enzyme, EC 3.2.1.26
   H2O + Raffinose -> D-Fructose + Melibiose  (cytosol)
   Genes: WP_075637075.1
Subsystem: Raffinose Metabolism

1. Raffinose hydrolase, EC 3.2.1.26
   H2O + Raffinose -> D-Fructose + Melibiose  (periplasm)
Subsystem: Alternate Carbon source

1. D-sorbitol transport via PEP:Pyr PTS
   Phosphoenolpyruvate [cytosol] + D-Sorbitol [extracellular space] -> Pyruvate [cytosol] + D-Sorbitol 6-phosphate [cytosol]
Subsystem: PEP-dependent transporter

1. D sorbitol transport in via proton symport
   H+ [extracellular space] + D-Sorbitol [extracellular space] -> H+ [cytosol] + D-Sorbitol [cytosol]
Subsystem: Secondary transporters

1. Succinyl-coA reductase (NADPH), EC 1.2.1.76
   H+ + Nicotinamide adenine dinucleotide phosphate - reduced + Succinyl-CoA <-> Coenzyme A + Nicotinamide adenine dinucleotide phosphate + Succinic semialdehyde  (cytosol)
   Genes: WP_075632840.1
Subsystem: Oxidoreduction of electron transfer metabolites

1. Succinate dehydrogenase cytochrome b
   Flavin adenine dinucleotide reduced + Ubiquinone -> Flavin adenine dinucleotide oxidized + Ubiquinol  (cytosol)
   Genes: WP_075635506.1
Subsystem: Energy Metabolism

1. Succinate:fumarate antiporter
   Succinate [cytosol] + Fumarate [extracellular space] <-> Fumarate [cytosol] + Succinate [extracellular space]
   Genes: WP_078057822.1
Subsystem: FUM transport

1. Hydrogen peroxide reductase (thioredoxin), EC 1.11.1.16
   Hydrogen peroxide + Reduced thioredoxin -> 2 H2O + Oxidized thioredoxin  (cytosol)
   Genes: (WP_075633895.1 and WP_075634193.1) or (WP_075633895.1 and WP_075635980.1)
Subsystem: Cofactor and Prosthetic Group Metabolism

1. Tryptophan transaminase, EC 2.6.1.27
   2-Oxoglutarate + L-Tryptophan <-> L-Glutamate + Indolepyruvate  (cytosol)
   Genes: WP_075633430.1 or WP_075636461.1 or WP_075637323.1
Subsystem: Tryptophan metabolism

1. Urease, EC 3.5.1.5
   2 H+ + H2O + Urea -> CO2 + 2 Ammonium  (cytosol)
   Genes: (WP_026618115.1 and WP_075637350.1 and WP_075637354.1) or (WP_026618115.1 and WP_075637350.1 and WP_075637354.1 and WP_075637357.1 and WP_075637399.1 and WP_078058378.1 and WP_078058379.1)
Subsystem: UREA CYCLE

1. Urea transport via ABC system (periplasm)
   ATP [cytosol] + H2O [cytosol] + Urea [periplasm] -> ADP [cytosol] + H+ [cytosol] + Phosphate [cytosol] + Urea [cytosol]
   Genes: WP_075637345.1 and WP_075637346.1 and WP_075637347.1 and WP_075637348.1 and WP_075637349.1
Subsystem: Transport, ABC system